Oxidoreduction of electron transfer metabolites in an organism or community that the file does not name
Subsystem of Sphingobium_AP49_pacbio.gbk_genome_proteins_newids (pranjan77/syncom_tests), a genome-scale metabolic model of an organism or community that the file does not name. It holds 4 reactions and 1 gene.
The model file names no subsystems; reactions are grouped by the subsystem or pathway that their identifiers have in BiGG, VMH, KEGG or MetaCyc, so a group may be only a fragment of its pathway.

1. CO2FO
   Carbon monoxide + Oxidized ferredoxin + H2O => CO2 + Reduced ferredoxin + 2 H+  (cytosol)

2. FNRR
   Oxidized ferredoxin + Nicotinamide adenine dinucleotide - reduced => Reduced ferredoxin + H+ + Nicotinamide adenine dinucleotide  (cytosol)

3. NADH dehydrogenase (ubiquinone-8 & 3.5 protons) (NADH6), EC 1.6.5.3
   4.5 H+ [cytosol] + Nicotinamide adenine dinucleotide - reduced [cytosol] + Ubiquinone-8 [cytosol] => 3.5 H+ [extracellular space] + Nicotinamide adenine dinucleotide [cytosol] + Ubiquinol-8 [cytosol]
   MetaNetX MNXR101873

4. Succinyl-coA reductase (NADPH) (SSCOARy), EC 1.2.1.76
   H+ + Nicotinamide adenine dinucleotide phosphate - reduced + Succinyl-CoA <=> Coenzyme A + Nicotinamide adenine dinucleotide phosphate + Succinic semialdehyde  (cytosol)
   Genes: Sphingobium_AP49_pacbio_PROKKA_04193
   Rhea 26450, 26451; KEGG R09280; MetaNetX MNXR104542